Cysteine and methionine metabolism in Alistipes putredinis DSM 17216
Subsystem of . (ModelSEED/MicrobiomeNotebooks), a genome-scale metabolic model of Alistipes putredinis DSM 17216. It holds 13 reactions and 11 genes.
The model file names no subsystems; reactions are grouped by the subsystem or pathway that their identifiers have in BiGG, VMH, KEGG or MetaCyc, so a group may be only a fragment of its pathway.

1. acetyl-CoA:L-serine O-acetyltransferase (rxn00423_c0), EC 2.3.1.30
   Acetyl-CoA + L-Serine -> CoA + O-Acetyl-L-serine  (cytosol)
   Genes: MDNHKG_05525 or MDNHKG_08590

2. O3-acetyl-L-serine:hydrogen-sulfide 2-amino-2-carboxyethyltransferase (rxn00649_c0), EC 2.5.1.47, 2.5.1.65
   H2S + O-Acetyl-L-serine -> Acetate + L-Cysteine  (cytosol)

3. L-Cysteine:2-oxoglutarate aminotransferase (rxn00647_c0), EC 2.6.1.1, 2.6.1.3
   2-Oxoglutarate + L-Cysteine <-> L-Glutamate + Mercaptopyruvate  (cytosol)
   Genes: MDNHKG_02650 or MDNHKG_08475

4. L-Cysteate:2-oxoglutarate aminotransferase (rxn01757_c0), EC 2.6.1.1
   2-Oxoglutarate + L-Cysteate <-> L-Glutamate + 3-Sulfopyruvate  (cytosol)
   Genes: MDNHKG_02650 or MDNHKG_08475

5. O-Succinyl-L-homoserine succinate-lyase (adding cysteine) (rxn15395_c0), EC 2.5.1.48, 4.2.99.9
   L-Cysteine + O-Succinyl-L-homoserine -> Succinate + H+ + (2R)-2-azaniumyl-4-{[(2R)-2-azaniumyl-2-carboxylatoethyl]sulfanyl}butanoate  (cytosol)
   Genes: MDNHKG_01270

6. O4-succinyl-L-homoserine:hydrogen sulfide S-(3-amino-3-carboxypropyl)transferase (rxn05957_c0), EC 2.5.1.-, 2.5.1.48
   H2S + O-Succinyl-L-homoserine -> Succinate + Homocysteine  (cytosol)
   Genes: MDNHKG_01270

7. 5-Methyltetrahydrofolate:L-homocysteine S-methyltransferase (rxn00693_c0), EC 2.1.1.13
   Homocysteine + 5-Methyltetrahydrofolate <-> L-Methionine + Tetrahydrofolate  (cytosol)
   Genes: MDNHKG_02850

8. ATP:L-methionine S-adenosyltransferase (rxn00126_c0), EC 2.5.1.6
   H2O + ATP + L-Methionine -> Phosphate + PPi + S-Adenosyl-L-methionine + H+  (cytosol)
   Genes: MDNHKG_02890

9. L-methionine:oxidized-thioredoxin S-oxidoreductase (rxn06077_c0), EC 1.8.4.13, 1.8.4.14
   H2O + L-Methionine + trdox <-> L-Methionine S-oxide + trdrd  (cytosol)
   Genes: MDNHKG_07790 or MDNHKG_00285

10. O-acetyl-L-homoserine acetate-lyase (L-homocysteine forming) (rxn06078_c0)
   H2S2O3 + O-Acetyl-L-homoserine + trdrd -> Acetate + H+ + Sulfite + Homocysteine + trdox  (cytosol)
   Genes: MDNHKG_01270

11. Acetyl-CoA:L-homoserine O-acetyltransferase (rxn01303_c0), EC 2.3.1.31
   Acetyl-CoA + L-Homoserine -> CoA + O-Acetyl-L-homoserine  (cytosol)
   Genes: MDNHKG_01265

12. O-acetyl-L-homoserine:hydrogen sulfide S-(3-amino-3-carboxypropyl)transferase (rxn00952_c0), EC 2.5.1.49, 4.2.99.10
   H2S + O-Acetyl-L-homoserine -> Acetate + Homocysteine  (cytosol)
   Genes: MDNHKG_01270

13. S-Adenosyl-L-homocysteine hydrolase (rxn00141_c0), EC 3.3.1.1
   H2O + S-Adenosyl-homocysteine -> Homocysteine + Adenosine  (cytosol)
   Genes: MDNHKG_03345

Genes: MDNHKG_05525, MDNHKG_08590, MDNHKG_01270, MDNHKG_02890, MDNHKG_02650, MDNHKG_08475, MDNHKG_07790, MDNHKG_00285, MDNHKG_01265, MDNHKG_02850, MDNHKG_03345